Puniya2021 - Naive CD4+ T cell metabolic model (tkn-tub/bioelectrodynamics): Transport, extracellular (part 6 of 8)
Organism: Homo sapiens
1163 reactions and 103 genes.

- ATP [endoplasmic_reticulum] + H2O [endoplasmic_reticulum] + W-Hydroxyl Leukotriene B4 [endoplasmic_reticulum] → ADP [endoplasmic_reticulum] + H+ [endoplasmic_reticulum] + W-Hydroxyl Leukotriene B4 [cytoplasm] + Orthophosphate [endoplasmic_reticulum]. Transport of W-Hydroxyl Leukotriene B4, Intracellular Transport, no gene assigned. PMID 7966417. The transport of leukotriene C4 (LTC4) in membrane vesicles prepared from KCP-4 cells was facilitated by an ATP-dependent pump that appeared very similar to the GS-X pump. Transport mechanism similar to LTC4 is assumed.
- ATP [cytoplasm] + H2O [cytoplasm] + W-Hydroxyl Leukotriene B4 [cytoplasm] → ADP [cytoplasm] + H+ [cytoplasm] + W-Hydroxyl Leukotriene B4 [extracellular] + Orthophosphate [cytoplasm]. Transport of W-Hydroxyl Leukotriene B4, Active Transport, no gene assigned. PMID 7966417. The transport of leukotriene C4 (LTC4) in membrane vesicles prepared from KCP-4 cells was facilitated by an ATP-dependent pump that appeared very similar to the GS-X pump. Transport mechanism similar to LTC4 is assumed.
- Leukotriene D4 [extracellular] ⇌ Leukotriene D4 [cytoplasm]. Transport of Leukotriene D4, no gene assigned.
- Leucylleucine [cytoplasm] ⇌ Leucylleucine [extracellular]. Transport of Leucylleucine, Reversible, no gene assigned. PMID 24870542. curation of Harvey. Addition of new rxns to Recon for enabling accurate whole-body physiology. Genes/proteins for the metabolic reactions occurance in the respective organ come from Human proteome data by Kim et al. Corresponding metabolites needed to be mentioned with transport reactions.
- L-Homocystine [cytoplasm] ⇌ L-Homocystine [extracellular]. Transport of Homocystine, no gene assigned.
- 6Z,9Z-Octadecadienoylcarnitine [extracellular] ⇌ 6Z,9Z-Octadecadienoylcarnitine [cytoplasm]. Transport of 6Z,9Z-Octadecadienoylcarnitine, no gene assigned. Added during debugging the metabolomic data sets, to enable their uptake by kidney only, and not other organs.
- Linoleyl Carnitine [cytoplasm] + Sodium [cytoplasm] ⇌ Linoleyl Carnitine [extracellular] + Sodium [extracellular]. Transport of Linoleyl Carnitine, Sodium Symport, no gene assigned. acylarnitine transport by sodium symport
- Linoleyl Carnitine [cytoplasm] ⇌ Linoleyl Carnitine [extracellular]. Transport of Linoleyl Carnitine, Diffusion, no gene assigned.
- 1-Acyl-Sn-Glycero-3-Phosphocholine [extracellular] ⇌ 1-Acyl-Sn-Glycero-3-Phosphocholine [cytoplasm]. Lysophosphatidylcholine Transport, no gene assigned. PMID 9430701.
- L-Pipecolic Acid [cytoplasm] + Sodium [cytoplasm] ⇌ L-Pipecolic Acid [extracellular] + Sodium [extracellular]. Transport of L-Pipecolic Acid by Sodium Symport, Extracellular, no gene assigned. PMID 7464982.
- ATP [cytoplasm] + H2O [cytoplasm] + 5Alpha-Cholest-7-En-3Beta-Ol [cytoplasm] → ADP [cytoplasm] + H+ [cytoplasm] + 5Alpha-Cholest-7-En-3Beta-Ol [extracellular] + Orthophosphate [cytoplasm]. Transport of Lathosterol, Energy Dependant, no gene assigned. no evidence for such reaction,similar transport mechanism is assumed, as Lathosterol is cholesterol precursor.
- 5Alpha-Cholest-7-En-3Beta-Ol [cytoplasm] ⇌ 5Alpha-Cholest-7-En-3Beta-Ol [extracellular]. Transport of Lathosterol, Diffusion, no gene assigned. no evidence for such reaction,diffusion is assumed.
- Monoacylglycerol 2 [extracellular] ⇌ Monoacylglycerol 2 [cytoplasm]. Monoacylglycerol 2 Transport, no gene assigned. PMID 10344773.
- (S)-Malate [extracellular] ⇌ (S)-Malate [cytoplasm]. Transport of L-Malate, no gene assigned.
- Maltose [extracellular] ⇌ Maltose [cytoplasm]. Maltose Transport (Uniport), encoded by SLC2A3.
- Maltotetraose [extracellular] ⇌ Maltotetraose [cytoplasm]. Transport of Maltotetraose, Reversible, no gene assigned. PMID 24870542. curation of Harvey. Addition of new rxns to Recon for enabling accurate whole-body physiology. Genes/proteins for the metabolic reactions occurance in the respective organ come from Human proteome data by Kim et al. Corresponding metabolites needed to be mentioned with transport reactions.
- D-Mannose [extracellular] ⇌ D-Mannose [cytoplasm]. Mannose Transport (Uniport), encoded by SLC2A1 or SLC2A3 or SLC2A2.
- Melatonin [cytoplasm] → Melatonin [extracellular]. Melatonin Diffusion, Cytosol, no gene assigned. PMID 15649735. Alliphatic metabolite which facilitates passive diffusion across cell membranes.Largely synthsied by the pineal gland and released through passive diffusion. Secretion of melatonin is proposed to also occurs in other tissues.
- Methanol [extracellular] ⇌ Methanol [cytoplasm]. Methanol Diffusion, no gene assigned.
- 3-Mercaptolactate-Cysteine Disulfide [cytoplasm] → 3-Mercaptolactate-Cysteine Disulfide [extracellular]. 3-Mercaptolactate-Cysteine Disulfide Transport, Extracellular, no gene assigned.
- Methyl-Succinate [cytoplasm] → Methyl-Succinate [extracellular]. Transport of Methyl-Succinate, no gene assigned. no evidence found for such reaction, but detected in urine (HMDB01844)
- (R)-Mevalonate [cytoplasm] ⇌ (R)-Mevalonate [extracellular]. Transport of (R)-Mevalonate, no gene assigned. PMID 3643925. The transport of mevalonate resembled that of other anions in that it was inhibitable by DIDS. It seems unlikely that this transport requires gradients of K+, H, or Na+ because the ionophores valinomycin (40), 1799 (41), and monensin (40) had little effect on transport activity. We have not yet determined if other ions are required for the enhanced mevalonate uptake. Definitive proof for the expression of a transporter (in contrast to increased cellular metabolism or decreased mevalonate efflux) and its detailed characterization will require uncoupling transport and metabolic processes by part
- Menaquinone-10 [cytoplasm] ⇌ Menaquinone-10 [extracellular]. Menaquinone Secretion/ Uptake (Menaquinone 10), no gene assigned. Systematic prediction of health-relevant human-microbial co-metabolism through a computational framework
- Menaquinone-11 [cytoplasm] ⇌ Menaquinone-11 [extracellular]. Menaquinone Secretion/ Uptake (Menaquinone 11), no gene assigned. Systematic prediction of health-relevant human-microbial co-metabolism through a computational framework
- Menaquinone-7 [cytoplasm] ⇌ Menaquinone-7 [extracellular]. Menaquinone Secretion/ Uptake (Menaquinone 7), no gene assigned. Systematic prediction of health-relevant human-microbial co-metabolism through a computational framework
- Menaquinone-8 [cytoplasm] ⇌ Menaquinone-8 [extracellular]. Menaquinone Secretion/ Uptake (Menaquinone 8), no gene assigned. Systematic prediction of health-relevant human-microbial co-metabolism through a computational framework
- Menaquinone-9 [cytoplasm] ⇌ Menaquinone-9 [extracellular]. Menaquinone Secretion/ Uptake (Menaquinone 9), no gene assigned. Systematic prediction of health-relevant human-microbial co-metabolism through a computational framework
- ATP [cytoplasm] + H2O [cytoplasm] + 5,10-Methylenetetrahydrofolate [cytoplasm] → ADP [cytoplasm] + H+ [cytoplasm] + 5,10-Methylenetetrahydrofolate [extracellular] + Orthophosphate [cytoplasm]. Transport by ABCa11 into Extracellular Space, encoded by ABCC11 or ABCC1 or ABCC2 or ABCB4 or ABCC4 or ABCC5 or ABCG2. PMID 21568705. added folate transporter
- Methylglyoxal [cytoplasm] → Methylglyoxal [extracellular]. Methylglyoxal Transport (Cytosol to Extracellular), no gene assigned.
- Mevalonate-Lactone [cytoplasm] → Mevalonate-Lactone [extracellular]. Transport of Mevalonate-Lactone, no gene assigned. PMID 11522061. no evidence found for such a reaction, diffusion is assuemd as detected in urine.
- N-Acetyl-L-Aspartate [cytoplasm] + 3 Sodium [cytoplasm] ⇌ N-Acetyl-L-Aspartate [extracellular] + 3 Sodium [extracellular]. Transport of N-Acetyl-L-Aspartate, no gene assigned. PMID 15836629.
- N-Acetylvanilalanine [cytoplasm] → N-Acetylvanilalanine [extracellular]. Secretion of Acetyl-Vanilalanine, no gene assigned.
- ATP [cytoplasm] + H2O [cytoplasm] + Potassium [extracellular] + Sodium [cytoplasm] → ADP [cytoplasm] + H+ [cytoplasm] + Potassium [cytoplasm] + Sodium [extracellular] + Orthophosphate [cytoplasm]. Na+/K+ Exchanging ATPase (EC 3.6.3.9), encoded by (ATP1B1 and ATP1A3) or (ATP1A2 and ATP1B4) or (ATP1B3 and ATP1A1) or (ATP1B1 and ATP1A4) or (ATP1B2 and ATP1A3) or (ATP1B2 and ATP1A1) or (ATP1B2 and ATP1A2) or (ATP1B1 and ATP1A1) or (ATP1B4 and ATP1A1) or (ATP1A4 and ATP1B4) or (ATP1B1 and ATP1A2). AMF TDV (8/25/2005, stoichiometry changed)
- Nicotinamide [extracellular] → Nicotinamide [cytoplasm]. Uptake of Nicotinamide Acid, no gene assigned. SAB mechanism copied from nac--not certain
- Ammonium [extracellular] ⇌ Ammonium [cytoplasm]. Transport of Ammonium ion, no gene assigned. taken from adipocyte model
- Nicotinate D-Ribonucleotide [extracellular] ⇌ Nicotinate D-Ribonucleotide [cytoplasm]. Transport of Nicotinate D-Ribonucleotide, no gene assigned.
- Superoxide [cytoplasm] ⇌ Superoxide [extracellular]. Transport of peroxide Anion via Diffusion, Extracellular, no gene assigned. PMID 12939409.
- Oxygen [extracellular] ⇌ Oxygen [cytoplasm]. O2 Transport (Diffusion), no gene assigned. tv renamed from O2TP to O2t to avoid confusion with transport reaction from cytosol to peroxisome NCD
- H+ [cytoplasm] + Oxaloacetate [cytoplasm] ⇌ H+ [extracellular] + Oxaloacetate [extracellular]. Transport of Oxaloacetate, Proton Symport, no gene assigned. PMID 10722937. I therefore point out that, if only oxaloacetate is to be transported from the mitochondrial matrix to the cytosol, then it is necessary to also make use of other carrier proteins in the inner mitochondrial membrane, namely, the dicarboxylate transporter and the phosphate transporter.
- Octanoate (N-C8:0) [extracellular] ⇌ Octanoate (N-C8:0) [cytoplasm]. Octanoate Transport via Diffusion, no gene assigned.
- L-Oleoylcarnitine [extracellular] ⇌ L-Oleoylcarnitine [cytoplasm]. Transport of L-Oleoylcarnitine, no gene assigned. Added during debugging the metabolomic data sets, to enable their uptake by kidney only, and not other organs.
- Orotidine 5'-Phosphate [extracellular] ⇌ Orotidine 5'-Phosphate [cytoplasm]. Transport of Orotidylic Acid, no gene assigned.
- H+ [extracellular] + Orotate [extracellular] → H+ [cytoplasm] + Orotate [cytoplasm]. Orotate Transporter, no gene assigned. taken from RBC model
- Orotate [extracellular] ⇌ Orotate [cytoplasm]. Postulated Transport Reaction, no gene assigned. PMID 7419607.
- Phenylacetate [cytoplasm] ⇌ Phenylacetate [extracellular]. Transport of Phenylacetate by Diffusion, no gene assigned. no evidence for such reaction,diffusion is assumed.
- 1-Phosphatidyl-1D-Myo-Inositol [cytoplasm] → 1-Phosphatidyl-1D-Myo-Inositol [extracellular]. Transport of 1-Phosphatidyl-1D-Myo-Inositol, no gene assigned. PMID 8145081. The data also clearly demonstrate that the efficiency of Fe and Zn transfer across the epithelial barrier can be decreased by lesser phosphorylated derivatives of IPo- This effect is largely dependent on the degree of phosphorylation of inositol. Finally, the results raise the possibility that intestinal cells may take up inositol phosphate-metal complexes that require cellular metabolism before the micronutrients can be transferred across the basolateral surface to complete the process of absorption.
- 1-Palmitoylglycerophosphoinositol [cytoplasm] → 1-Palmitoylglycerophosphoinositol [extracellular]. Transport of 1-Palmitoylglycerophosphoinositol, no gene assigned. PMID 8145081. The data also clearly demonstrate that the efficiency of Fe and Zn transfer across the epithelial barrier can be decreased by lesser phosphorylated derivatives of IPo- This effect is largely dependent on the degree of phosphorylation of inositol. Finally, the results raise the possibility that intestinal cells may take up inositol phosphate-metal complexes that require cellular metabolism before the micronutrients can be transferred across the basolateral surface to complete the process of absorption.
- 1-Arachidonoylglycerophosphoinositol [cytoplasm] → 1-Arachidonoylglycerophosphoinositol [extracellular]. Transport of 1-Arachidonoylglycerophosphoinositol, no gene assigned. PMID 8145081. The data also clearly demonstrate that the efficiency of Fe and Zn transfer across the epithelial barrier can be decreased by lesser phosphorylated derivatives of IPo- This effect is largely dependent on the degree of phosphorylation of inositol. Finally, the results raise the possibility that intestinal cells may take up inositol phosphate-metal complexes that require cellular metabolism before the micronutrients can be transferred across the basolateral surface to complete the process of absorption.
- 2-Palmitoylglycerophosphocholine [extracellular] ⇌ 2-Palmitoylglycerophosphocholine [cytoplasm]. Transport of 2-Palmitoylglycerophosphocholine, no gene assigned. Added during debugging the metabolomic data sets, to enable their uptake by kidney and flux consistency in blood circulation.
- Phosphatidylcholine [cytoplasm] → Phosphatidylcholine [extracellular]. Transport of Phosphatidylcholine, no gene assigned. transported in chylomicrons into lymph
- Lysopc A C26:1 (Delta 5) [extracellular] ⇌ Lysopc A C26:1 (Delta 5) [cytoplasm]. Transport of Lysopc A C26:1 (Delta 5), no gene assigned. Added during debugging the metabolomic data sets, to enable their uptake by kidney and flux consistency in blood circulation.
- Lysopc A C28:0 [extracellular] ⇌ Lysopc A C28:0 [cytoplasm]. Transport of Lysopc A C28:0, no gene assigned. Added during debugging the metabolomic data sets, to enable their uptake by kidney and flux consistency in blood circulation.
- Lysopc A C28:1 (Delta 5) [extracellular] ⇌ Lysopc A C28:1 (Delta 5) [cytoplasm]. Transport of Lysopc A C28:1 (Delta 5), no gene assigned. Added during debugging the metabolomic data sets, to enable their uptake by kidney and flux consistency in blood circulation.
- Phosphocreatine [cytoplasm] ⇌ Phosphocreatine [extracellular]. Transport of Creatine Phosphate, Extracellular (Assumed Diffusion), no gene assigned.
- ATP [cytoplasm] + H2O [cytoplasm] + Phosphatidylcholine [cytoplasm] → ADP [cytoplasm] + H+ [cytoplasm] + Phosphatidylcholine [extracellular] + Orthophosphate [cytoplasm]. Phosphatidylcholine Transporter, encoded by ABCB4 or ABCA1. for PC secretion into bile NJ
- 1-Docosatetraenoyglycerophosphoethanolamine (22:4, Delta 7, 10, 13, 16) [extracellular] ⇌ 1-Docosatetraenoyglycerophosphoethanolamine (22:4, Delta 7, 10, 13, 16) [cytoplasm]. Transport of 1-Docosatetraenoyglycerophosphoethanolamine (22:4, Delta 7, 10, 13, 16), no gene assigned. Added during debugging the metabolomic data sets, to enable their uptake by kidney and flux consistency in blood circulation.
- Phosphatidylglycerol [extracellular] ⇌ Phosphatidylglycerol [cytoplasm]. Phosphatidylglycerol Transport, no gene assigned.
- Phenylacetylglycine [cytoplasm] ⇌ Phenylacetylglycine [extracellular]. Transport of Phenylacetylglycine, Extracellular, no gene assigned.
- (2S)-4-Carbamoyl-2-(2-Phenylacetamido)Butanoate [cytoplasm] ⇌ (2S)-4-Carbamoyl-2-(2-Phenylacetamido)Butanoate [extracellular]. Pheacgln Extracellular Transport via Diffusion, no gene assigned. PMID 14681857.
- H+ [cytoplasm] + Phenyllactate [cytoplasm] ⇌ H+ [extracellular] + Phenyllactate [extracellular]. Transport of Phenyl Lactate, no gene assigned. similar transport mechanism as pyruvate is assumed. No evidence for such reaction
- H+ [extracellular] + Keto-Phenylpyruvate [extracellular] ⇌ H+ [cytoplasm] + Keto-Phenylpyruvate [cytoplasm]. Transport of Phenylpyruvate via Proton Symport, encoded by SLC16A1 or SLC16A7 or SLC16A3. PMID 4418160.
- H+ [extracellular] + Orthophosphate [extracellular] ⇌ H+ [cytoplasm] + Orthophosphate [cytoplasm]. Transport of Orthophosphate, no gene assigned. taken from adipocyte model
- 1.5 Sodium [extracellular] + Orthophosphate [extracellular] ⇌ 1.5 Sodium [cytoplasm] + Orthophosphate [cytoplasm]. Phosphate Transport In/Out via Na+ Symporter, encoded by SLC20A1 or SLC20A2. PMID 12759754.
- L-Palmitoylcarnitine [extracellular] ⇌ L-Palmitoylcarnitine [cytoplasm]. Transport of L-Palmitoylcarnitine, no gene assigned. Added during debugging the metabolomic data sets, to enable their uptake by kidney only, and not other organs.
- H2O + Pantetheine → Cysteamine + (R)-Pantothenate in the extracellular. (R)-Pantetheine Amidohydrolase (EC 3.5.1.92), no gene assigned.
- Cysteamine + Oxygen → H+ + Hypotaurine in the extracellular. Cysteamine:Oxygen Oxidoreductase, Extracellular (EC 1.13.11.19), no gene assigned.
- Sodium [extracellular] + (R)-Pantothenate [extracellular] ⇌ Sodium [cytoplasm] + (R)-Pantothenate [cytoplasm]. Active Transport, no gene assigned.
- (R)-Pantothenate [cytoplasm] → (R)-Pantothenate [extracellular]. Release of Pantothenate, no gene assigned. PMID 21749321. not much is known about the pantothenic acid exit across the basolateral membrane. Diffusion reaction is hypothetical. However, uptake of pantothenate by RBCs takes place by simple diffusion (G.F.M. Ball (2006) Vitamins their role in the human body, Blackwell publishing, chapter 15, page 329.).
- Porphobilinogen [cytoplasm] ⇌ Porphobilinogen [extracellular]. Assumed Passive Diffusion into Extracellular Space, no gene assigned. no evidence found for specific transporter
- Progesterone [extracellular] ⇌ Progesterone [cytoplasm]. Progesterone Transport, no gene assigned.
- ATP [cytoplasm] + H2O [cytoplasm] + Pristanic Acid [cytoplasm] → ADP [cytoplasm] + H+ [cytoplasm] + Orthophosphate [cytoplasm] + Pristanic Acid [extracellular]. Transport (ATP-Dependent) into Extracellular Space, no gene assigned. Energy required for efflux of long chain fatty acids. We surmised that E. coli already possesses the ability to secrete FFA via native drug efflux pumps or other transport machinery and sought to identify the genes responsible in this study such that they could be overexpressed to allow improved production of FFA.
- L-Prolinylglycine [cytoplasm] ⇌ L-Prolinylglycine [extracellular]. Transport of Prolylglycine, no gene assigned. PMID 24870542. curation of Harvey. Addition of new rxns to Recon for enabling accurate whole-body physiology. Genes/proteins for the metabolic reactions occurance in the respective organ come from Human proteome data by Kim et al. Corresponding metabolites needed to be mentioned with transport reactions.
- ATP [cytoplasm] + H2O [cytoplasm] + Prostaglandin E2 [cytoplasm] → ADP [cytoplasm] + H+ [cytoplasm] + Orthophosphate [cytoplasm] + Prostaglandin E2 [extracellular]. Prostaglandine E2 Transport (ATP-Dependent), encoded by ABCC4.
- O-Phospho-L-Serine [cytoplasm] ⇌ O-Phospho-L-Serine [extracellular]. Transport of O-Phospho-L-Serine, Diffusion, no gene assigned. no evidence for such reaction,diffusion is assumed.
- Putrescine [extracellular] ⇌ Putrescine [cytoplasm]. Diffusion of Putriscine into the Endothelial Cells, no gene assigned. putriscine uptake by the cells via passive diffusion, reported to be more rapid at the basolateral side.
- ATP + H+ + Pantetheine 4-Phosphate → Dephospho Coenzyme A + Diphosphate in the extracellular. Phosphopantetheine Adenylyltransferase, Extracellular (EC 2.7.7.3), no gene assigned.
- Pyridoxamine [extracellular] ⇌ Pyridoxamine [cytoplasm]. Transport of Pyridoxamine via Diffusion, no gene assigned. PMID 6380540.
- Pyridoxine [extracellular] ⇌ Pyridoxine [cytoplasm]. Transport of Pyridoxine via Diffusion, no gene assigned. PMID 6380540.
- Pyridoxal [extracellular] ⇌ Pyridoxal [cytoplasm]. Transport of Pyridoxal, no gene assigned. PMID 6380540.
- Ubiquinol-10 [cytoplasm] ⇌ Ubiquinol-10 [extracellular]. Transport of Ubiquinol into Lymph, no gene assigned. plasma concentration of ubiquinol indicates healthy state of an individual.
- FAD [extracellular] ⇌ FAD [cytoplasm]. Facilitated Diffusion, no gene assigned.
- Pyridoxal 5-Phosphate [extracellular] ⇌ Pyridoxal 5-Phosphate [cytoplasm]. Diffusion, no gene assigned. PMID 14977409.
- Uridine-5'-TrIphosphate [cytoplasm] ⇌ Uridine-5'-TrIphosphate [extracellular]. Facilitated Diffusion, no gene assigned.
- Beta-Alanine [cytoplasm] ⇌ Beta-Alanine [extracellular]. Amino Acid Transporter Atb0+ Facilitated Diffusion, no gene assigned.
- Spermidine [cytoplasm] ⇌ Spermidine [extracellular]. Active Transport, no gene assigned. PMID 1526979.
- ATP [peroxisome] + H2O [peroxisome] + Taurocholic acid [peroxisome] → ADP [peroxisome] + H+ [peroxisome] + Orthophosphate [peroxisome] + Taurocholic acid [extracellular]. Vesicular Transport, no gene assigned.
- Taurocholic acid [extracellular] ⇌ Taurocholic acid [cytoplasm]. Bile Acid Intracellular Transport, no gene assigned. unknown mechanism, however bile acids need to be secreted out of the cell NJ
- ATP [peroxisome] + H2O [peroxisome] + Taurochenodeoxycholate [peroxisome] → ADP [peroxisome] + H+ [peroxisome] + Orthophosphate [peroxisome] + Taurochenodeoxycholate [extracellular]. Vesicular Transport, no gene assigned.
- Taurochenodeoxycholate [extracellular] ⇌ Taurochenodeoxycholate [cytoplasm]. Bile Acid Intracellular Transport, no gene assigned. unknown mechanism, however bile acids need to be secreted out of the cell NJ
- Xanthurenic Acid [cytoplasm] ⇌ Xanthurenic Acid [extracellular]. Transport Reaction, no gene assigned.
- Citrate [extracellular] + Sodium [extracellular] → Citrate [cytoplasm] + Sodium [cytoplasm]. Tcdb:2.A.47.1.9 Tcdb:2.A.29.7.2, encoded by SLC25A1 or SLC13A5.
- ATP [cytoplasm] ⇌ ATP [extracellular]. ATP Exporter (ATP-E) Tcdb:9.A.6.1.1, no gene assigned.
- Formaldehyde [extracellular] ⇌ Formaldehyde [cytoplasm]. Free Diffusion, no gene assigned.
- Orthophosphate [cytoplasm] → Orthophosphate [extracellular]. Facilitated Diffusion, no gene assigned.
- Reduced Glutathione [cytoplasm] → Reduced Glutathione [extracellular]. Utilized Transport, no gene assigned. PMID 15845416.
- Arachidonate [cytoplasm] + ATP [cytoplasm] + H2O [cytoplasm] → ADP [cytoplasm] + Arachidonate [extracellular] + H+ [cytoplasm] + Orthophosphate [cytoplasm]. ATP-Binding Cassette (ABC) Tcdb:3.A.1.211.1 (EC 1.3.3.6), encoded by ABCA1. PMID 16858612.
- ATP [cytoplasm] + H2O [cytoplasm] + Hexadecanoate (N-C16:0) [cytoplasm] → ADP [cytoplasm] + H+ [cytoplasm] + Hexadecanoate (N-C16:0) [extracellular] + Orthophosphate [cytoplasm]. ATP-Binding Cassette (ABC) Tcdb:3.A.1.211.1 (EC 1.3.3.6), encoded by ABCA1. PMID 16858612.
- ATP [cytoplasm] + H2O [cytoplasm] + Linoleate [cytoplasm] → ADP [cytoplasm] + H+ [cytoplasm] + Linoleate [extracellular] + Orthophosphate [cytoplasm]. ATP-Binding Cassette (ABC) Tcdb:3.A.1.211.1 (EC 1.3.3.6), encoded by ABCA1. PMID 16858612.
- ATP [cytoplasm] + CoA [cytoplasm] + Linoleate [extracellular] → AMP [cytoplasm] + Linoleic Coenzyme A [cytoplasm] + Diphosphate [cytoplasm]. Uptake of Linoleic Acid, encoded by SLC27A4.
- ATP [cytoplasm] + (9E)-Octadecenoic Acid [cytoplasm] + H2O [cytoplasm] → ADP [cytoplasm] + (9E)-Octadecenoic Acid [extracellular] + H+ [cytoplasm] + Orthophosphate [cytoplasm]. ATP-Binding Cassette (ABC) Tcdb:3.A.1.211.1 (EC 1.3.3.6), encoded by ABCA1. PMID 16858612.
- ATP [cytoplasm] + H2O [cytoplasm] + Hexadecenoate (N-C16:1) [cytoplasm] → ADP [cytoplasm] + H+ [cytoplasm] + Hexadecenoate (N-C16:1) [extracellular] + Orthophosphate [cytoplasm]. ATP-Binding Cassette (ABC) Tcdb:3.A.1.211.1, encoded by ABCA1. PMID 16858612.
- ATP [cytoplasm] + Dihomo-Gamma-Linolenate [cytoplasm] + H2O [cytoplasm] → ADP [cytoplasm] + Dihomo-Gamma-Linolenate [extracellular] + H+ [cytoplasm] + Orthophosphate [cytoplasm]. ATP-Binding Cassette (ABC) Tcdb:3.A.1.211.1 (EC 1.3.1.27), encoded by ABCA1. PMID 16858612.
- ATP [cytoplasm] + H2O [cytoplasm] + Tetradecanoic Acid [cytoplasm] → ADP [cytoplasm] + H+ [cytoplasm] + Orthophosphate [cytoplasm] + Tetradecanoic Acid [extracellular]. ATP-Binding Cassette (ABC) Tcdb:3.A.1.211.1 (EC 2.3.1.86), encoded by ABCA1. PMID 16858612.
- ATP [cytoplasm] + CoA [cytoplasm] + Tetradecanoic Acid [extracellular] → AMP [cytoplasm] + Diphosphate [cytoplasm] + Myristoyl Coenzyme A [cytoplasm]. Uptake of Hexadecanoate, no gene assigned.
- ATP [cytoplasm] + H2O [cytoplasm] + Urate [cytoplasm] → ADP [cytoplasm] + H+ [cytoplasm] + Orthophosphate [cytoplasm] + Urate [extracellular]. ATP-Binding Cassette (ABC) Tcdb:3.A.1.208.7 (EC 2.3.1.86), encoded by ABCC4. PMID 16586096.
- D-Ribitol [cytoplasm] → D-Ribitol [extracellular]. Ribitol Transport via Passive Diffusion, no gene assigned. PMID 15234337.
- Fatty Acid Retinol [cytoplasm] → Fatty Acid Retinol [extracellular]. Fatty Acid Retinol Efflux, no gene assigned. PMID 1503811.
- Fatty Acid 9-Cis-Retinol [cytoplasm] → Fatty Acid 9-Cis-Retinol [extracellular]. Fatty Acid Retinol Efflux (9-Cis), no gene assigned. PMID 1503811.
- Fatty Acid 11-Cis-Retinol [cytoplasm] → Fatty Acid 11-Cis-Retinol [extracellular]. Fatty Acid Retinol Efflux (11-Cis), no gene assigned. PMID 1503811.
- Retinal [cytoplasm] ⇌ Retinal [extracellular]. Transport of Retinal, no gene assigned. PMID 24870542. curation of Harvey. Addition of new rxns to Recon for enabling accurate whole-body physiology. Genes/proteins for the metabolic reactions occurance in the respective organ come from Human proteome data by Kim et al. Corresponding metabolites needed to be mentioned with transport reactions.
- D-Ribose [extracellular] ⇌ D-Ribose [cytoplasm]. Ribose Transport via Diffusion, no gene assigned. PMID 15234337.
- H+ [extracellular] + D-Ribose [extracellular] → H+ [cytoplasm] + D-Ribose [cytoplasm]. Ribose Transport in via Proton Symporter, no gene assigned. PMID 15234337.
- R Total 2 Position [extracellular] ⇌ R Total 2 Position [cytoplasm]. Rtotal2 Transport, no gene assigned. PMID 14598172.
- Sebacicacid [cytoplasm] ⇌ Sebacicacid [extracellular]. Transport of Sebacic Acid by Diffusion, no gene assigned. simple diffusion of fatty acids freely across membranes
- Selenomethionine [extracellular] ⇌ Selenomethionine [cytoplasm]. Assumed Passive Diffusion into Extracellular Space, no gene assigned. no evidence found for specific transporter
- Sodium [extracellular] + Selenomethionine [extracellular] → Sodium [cytoplasm] + Selenomethionine [cytoplasm]. Transport in via Sodium Symport into Extracellular Space, encoded by SLC38A1 or SLC6A14 or SLC38A2 or SLC22A5 or (SLC6A19 and CLTRN) or (SLC6A19 and ACE2). PMID 2723818. The results of the present study unequivocally prove the existence of a common Na+-dependent transport mechanism for Se-Met and Met in the jejunal BBM. SeMet and Met were actively transported across the BBM by a mechanism specific for neutral amino acids.
- S-Sulfo-L-Cysteine [cytoplasm] ⇌ S-Sulfo-L-Cysteine [extracellular]. Secretion of Sulfocysteine into Extracellular Space, no gene assigned. PMID 2621485. sulfocysteine is exfreted in urine
- Sphingosylphosphorylcholine [cytoplasm] ⇌ Sphingosylphosphorylcholine [extracellular]. Sphingosylphosphorylcholine Transport (Diffusion), no gene assigned. PMID 12069827.
- (2S,3R)-2-Azaniumyl-3-Hydroxyoctadecyl Phosphate [cytoplasm] ⇌ (2S,3R)-2-Azaniumyl-3-Hydroxyoctadecyl Phosphate [extracellular]. Transport of (2S,3R)-2-Azaniumyl-3-Hydroxyoctadecyl Phosphate, no gene assigned. PMID 15585321.
- Sphingosine [cytoplasm] ⇌ Sphingosine [extracellular]. Passive Diffusion into Extracellular Space, no gene assigned.
- Sphinganine [extracellular] ⇌ Sphinganine [cytoplasm]. Passive Diffusion into Extracellular Space, no gene assigned. evidenced in intestinal cells
- ATP [cytoplasm] + H2O [cytoplasm] + Sphingomyelin [cytoplasm] → ADP [cytoplasm] + H+ [cytoplasm] + Orthophosphate [cytoplasm] + Sphingomyelin [extracellular]. Extracellular Transport of Sphingomyeline, Active Transport (EC 3.6.3.44), encoded by ABCB1 or ABCC1. When situated in a membrane, sphingolipids first of all can diffuse as monomers in four directions. If we do not take into account the motions of the entire molecule that do not result in transport, like the rotation around their longitudinal axis and the wobble (279), sphingolipids can diffuse laterally in the two-dimensional plane of the membrane
- ATP [lysosome] + H2O [lysosome] + Sphingomyelin [extracellular] → ADP [lysosome] + H+ [lysosome] + Orthophosphate [lysosome] + Sphingomyelin [lysosome]. Endocytosis of Sphingomyelin, no gene assigned.
- Sphingomyelin [cytoplasm] → Sphingomyelin [extracellular]. Transport of Sphingomyeline, no gene assigned. When situated in a membrane, sphingolipids first of all can diffuse as monomers in four directions. If we do not take into account the motions of the entire molecule that do not result in transport, like the rotation around their longitudinal axis and the wobble (279), sphingolipids can diffuse laterally in the two-dimensional plane of the membrane
- Sphingomyelin [Golgi] → Sphingomyelin [extracellular]. Vesicle Transport of Sphingomyelin from Golgi to Extracellular, no gene assigned.
- ATP [cytoplasm] + H2O [cytoplasm] + Sphingosine 1-Phosphate [cytoplasm] → ADP [cytoplasm] + H+ [cytoplasm] + Orthophosphate [cytoplasm] + Sphingosine 1-Phosphate [extracellular]. Export Mediated by ATP Binding Cassette (ABC) Transporters (EC 3.6.3.44), encoded by ABCC1 or ABCA1.
- Sphingosine 1-Phosphate [cytoplasm] ⇌ Sphingosine 1-Phosphate [extracellular]. Sphingosine-1-Phosphate Transport, no gene assigned. PMID 10751414.
- H+ [cytoplasm] + Spermine [extracellular] ⇌ H+ [extracellular] + Spermine [cytoplasm]. Spermine Transport via Proton Antiport, no gene assigned. taken from RBC model
- Squalene [cytoplasm] → Squalene [extracellular]. Transport of Squalene, Extracellular Space, within Chylomicron, no gene assigned. PMID 10998465. Lipids, retinyl palmitate, squalene and non-cholesterol sterols were measured at baseline and after 3, 4, 6, 9, 12 and 24 h postprandially in plasma, chylomicron, VLDL and VLDL bottom and, in six randomly chosen subjects, also in IDL, LDL and HDL. In the fasting samples, squalene was mainly transported in LDL and HDL, whereas in squalene-supplemented postprandium most of squalene was carried in the triglyceride-rich lipoproteins. Postprandial squalene and retinyl palmitate curves closely resembled each other. After the squalene-enriched dietary fat load, squalene was significantly increased co
- O-Octadecanoyl-R-Carnitine [extracellular] ⇌ O-Octadecanoyl-R-Carnitine [cytoplasm]. Transport of O-Octadecanoyl-R-Carnitine, no gene assigned. Added during debugging the metabolomic data sets, to enable their uptake by kidney only, and not other organs.
- Suberic Acid [cytoplasm] ⇌ Suberic Acid [extracellular]. Transport of Suberic Acid by Diffusion, no gene assigned. simple diffusion of fatty acids freely across membranes
- Succinic Semialdehyde [cytoplasm] ⇌ Succinic Semialdehyde [extracellular]. Transport of Succinic Semialdehyde, Extracellular Space, no gene assigned. No evidence found for such reaction, so diffusion assumed.
- Triglyceride [extracellular] ⇌ Triglyceride [cytoplasm]. Triacylglycerol Transport, no gene assigned.
- Taurine [cytoplasm] → Taurine [extracellular]. Secretion of Taurine, no gene assigned. PMID 14992263. taurine is an osmolyte that aids in osmoregulation. Reactive oxygen species (ROS) and eicosanoids activate tyrosine-kinase cascade, resulting in activation of volume sensitive taurine channel. Further ROS causes membrane permeabilization that results in taruine loss.
- ATP [cytoplasm] + H2O [cytoplasm] + Cia-5,8, Tetradecadienoic Acid [cytoplasm] → ADP [cytoplasm] + H+ [cytoplasm] + Orthophosphate [cytoplasm] + Cia-5,8, Tetradecadienoic Acid [extracellular]. Transport of Cis-5, 8-Tetradecadienoic Acid, Active Transport, no gene assigned. energy required for efflux of long chain fatty acids. We surmised that E. coli already possesses the ability to secrete FFA via native drug efflux pumps or other transport machinery and sought to identify the genes responsible in this study such that they could be overexpressed to allow improved production of FFA.
- Cia-5,8, Tetradecadienoic Acid [cytoplasm] ⇌ Cia-5,8, Tetradecadienoic Acid [extracellular]. Transport of Cis-5, 8-Tetradecadienoic Acid, Diffusion, no gene assigned. no evidence for such reaction,diffusion is assumed.
- 5,6,7,8-Tetrahydrobiopterin [cytoplasm] ⇌ 5,6,7,8-Tetrahydrobiopterin [extracellular]. Transport of 5,6,7,8-Tetrahydrobiopterin, no gene assigned. PMID 24870542. curation of Harvey. Addition of new rxns to Recon for enabling accurate whole-body physiology. Genes/proteins for the metabolic reactions occurance in the respective organ come from Human proteome data by Kim et al. Corresponding metabolites needed to be mentioned with transport reactions.
- H+ [extracellular] ⇌ H+ [cytoplasm]. Proton Diffusion, no gene assigned. taken from RBC model
- Thiamin Monophosphate [extracellular] ⇌ Thiamin Monophosphate [cytoplasm]. Thiamine Monophosphate Transport (Passive - Red Blood Cell), no gene assigned. taken from RBC model
- ATP [cytoplasm] + H2O [cytoplasm] + L-Threonate [cytoplasm] → ADP [cytoplasm] + H+ [cytoplasm] + Orthophosphate [cytoplasm] + L-Threonate [extracellular]. Transport of L-Threonate by Active Transport, no gene assigned. PMID 10420182. It is of interest therefore that Ortwerth et al.19 demonstrated the rapid transport of another sugar alcohol (threitol) out of the lens in vitro.
- N6,N6,N6-Trimethyl-L-Lysine [cytoplasm] ⇌ N6,N6,N6-Trimethyl-L-Lysine [extracellular]. Transport of N6, N6, N6-Trimethyl-L-Lysine, Diffusion, no gene assigned. no evidence for such reaction,diffusion is assumed.
- Trehalose [extracellular] ⇌ Trehalose [cytoplasm]. Transport of Trehalose, Reversible, no gene assigned. PMID 12065209.
- Testosterone Sulfate [cytoplasm] ⇌ Testosterone Sulfate [extracellular]. Sulfonated Testosterone Transport, no gene assigned. unknown mechanism - presumed excretion of sulfonated testosterone NJ
- Testosterone [extracellular] ⇌ Testosterone [cytoplasm]. Testosterone Transport, no gene assigned.
- ATP [cytoplasm] + H2O [cytoplasm] + 9E-Tetradecenoic Acid (N-C14:1) [cytoplasm] → ADP [cytoplasm] + H+ [cytoplasm] + Orthophosphate [cytoplasm] + 9E-Tetradecenoic Acid (N-C14:1) [extracellular]. Active Transport of Tetradecenoate (N-C14:1), no gene assigned. transport of long chain fatty acids, energy dependant. We surmised that E. coli already possesses the ability to secrete FFA via native drug efflux pumps or other transport machinery and sought to identify the genes responsible in this study such that they could be overexpressed to allow improved production of FFA.
- 9E-Tetradecenoic Acid (N-C14:1) [cytoplasm] ⇌ 9E-Tetradecenoic Acid (N-C14:1) [extracellular]. Transport of Tetradecenoate (N-C14:1), Diffusion, no gene assigned. transport of long chain fatty acids by diffusion
- Thromboxane A2 [extracellular] ⇌ Thromboxane A2 [cytoplasm]. Thromboxane A2 Transport, no gene assigned. unknown mechanism for transport - known to be secreted from cells - unknown mechanism or pathway, TXA2tc -> TXA2te to get to EC space NJ